AGORA2 Enterococcus faecalis B1623, a genome-scale metabolic model of Enterococcus faecalis B1623: subsystems with one or two reactions

1. 4-oxalocrotonate tautomerase, EC 5.3.2.6
   2-Hydroxymuconate ⇌ 4-Oxalocrotonate  (cytosol)
   Genes: S9C_RS19600
2. 4-carboxymuconolactone decarboxylase, EC 4.1.1.44
   2-Carboxy-2,5-dihydro-5-oxofuran-2-acetate + proton → 5-Oxo-4,5-dihydrofuran-2-acetate + Carbon dioxide  (cytosol)
   Genes: S9C_RS04575
Subsystem: Benzoate degradation

1. 4-Hydroxy-L-threonine synthase, EC 4.2.3.1
   Water + O-Phospho-4-hydroxy-L-threonine → 4-Hydroxy-L-threonine + hydrogenphosphate  (cytosol)
   Genes: S9C_RS17710
2. Pyridoxal Kinase, EC 2.7.1.35
   ATP + Pyridoxal → ADP + proton + Pyridoxal 5-phosphate  (cytosol)
Subsystem: Vitamin B6 metabolism

1. 4-Nitrophenyl phosphate phosphohydrolase, EC 3.1.3.1, 3.1.3.2, 3.1.3.41
   4-nitrophenyl phosphate(2-) + Water → proton + hydrogenphosphate + 4-Hydroxynitrobenzene, p-Nitrophenol  (cytosol)
   Genes: S9C_RS04825
Subsystem: Aminobenzoate degradation

1. L-ascorbate 6-phosphate lactonase, EC 3.1.1.-
   L-ascorbate-6-phosphate + Water → 3-keto-L-gulonate-6-phosphate + proton  (cytosol)
   Genes: S9C_RS11750
Subsystem: Ascorbate and aldarate metabolism

1. Aspartate 1-Decarboxylase, EC 4.1.1.11, 4.1.1.15
   L-aspartate + proton → beta-alanine + Carbon dioxide  (cytosol)
   Genes: 1157347.3.2221.peg
Subsystem: Beta-alanine metabolism

1. biotin-carboxyl-carrier-protein:carbon-dioxide ligase (ADP-forming)
   Holocarboxylase (biotin covalent bound to Lys residue of apoC) + ATP + Bicarbonate → ADP + Carboxybiotin-carboxyl-carrier protein + proton + hydrogenphosphate  (cytosol)
   Genes: S9C_RS19685 and S9C_RS06065 and unknown gene and S9C_RS19695
Subsystem: Biotin metabolism

1. Glucose-1-Phosphate Thymidylyltransferase, EC 2.7.7.24
   dTTP + D-Glucose 1-phosphate + proton → dTDP-glucose(2-) + Diphosphate  (cytosol)
   Genes: S9C_RS16875
2. DTDPglucose 4, 6-Dehydratase, EC 4.2.1.46
   dTDP-glucose(2-) → dTDP-4-dehydro-6-deoxy-alpha-D-glucose(2-) + Water  (cytosol)
   Genes: S9C_RS16865 or S9C_RS16780
Subsystem: Nucleotide sugar metabolism

1. B-galactosidase (Lactulose)
   Water + Lactulose → D-Fructose + D-Galactose  (cytosol)
   Genes: 1157347.3.1223_15.peg or 1157347.3.2215_15.peg or 1157347.3.2934_12.peg
Subsystem: Heparan sulfate degradation

1. glutamyl-tRNA reductase, EC 1.2.1.70
   L-Glutamyl-tRNA(Glu) + proton + Nicotinamide adenine dinucleotide phosphate - reduced → L-Glutamate 1-semialdehyde + Nicotinamide adenine dinucleotide phosphate + tRNA (Glu)  (cytosol)
2. Glutamyl-tRNA synthetase, EC 6.1.1.17
   ATP + L-glutamate + tRNA (Glu) → AMP + L-Glutamyl-tRNA(Glu) + Diphosphate  (cytosol)
   Genes: S9C_RS06700
Subsystem: tRNA Charging

1. GTP Cyclohydrolase I, EC 3.5.4.16
   GTP + Water → 7,8-dihydroneopterin 3-triphosphate(4-) + Formate + proton  (cytosol)
   Genes: 1157347.3.408_1.peg
Subsystem: Tetrahydrobiopterin metabolism

1. Carboxylic Acid Dissociation, EC 4.2.1.1
   Carbon dioxide + Water ⇌ proton + Bicarbonate  (cytosol)
Subsystem: Miscellaneous

1. Cystathionine Gamma-Lyase, EC 4.4.1.1
   Water + selenomethionine ⇌ 2-Oxobutanoate + Methaneselenol + Ammonium  (cytosol)
   Genes: 1157347.3.710.peg
2. Selenophosphate Synthase, EC 2.7.9.3
   ATP + Water + Selenide → AMP + hydrogenphosphate + Selenophosphate  (cytosol)
   Genes: S9C_RS18240
Subsystem: Selenoamino acid metabolism

1. isochorismatase, EC 3.3.2.1
   Water + Isochorismate → 2,3-Dihydro-2,3-dihydroxybenzoate + Pyruvate  (cytosol)
   Genes: S9C_RS05390
Subsystem: Biosynthesis of siderophore group nonribosomal peptides

1. Oxaloacetate Decarboxylase, EC 1.1.1.38, 1.1.1.40, 4.1.1.-, 4.1.1.3
   proton + Oxaloacetate → Carbon dioxide + Pyruvate  (cytosol)
   Genes: S9C_RS06420 or S9C_RS06460 or S9C_RS06455 or S9C_RS06415
2. ATP:(R)-Glycerate 3-Phosphotransferase Ec:2.7.1.31
   ATP + D-glycerate → 3-Phospho-D-glycerate + ADP + proton  (cytosol)
   Genes: S9C_RS18600
Subsystem: Unassigned

1. Inorganic Diphosphatase, EC 3.6.1.1
   Water + Diphosphate → proton + 2 hydrogenphosphate  (cytosol)
   Genes: S9C_RS14100
Subsystem: Oxidative phosphorylation

1. RE1944, EC 2.3.1.65
   ATP + Lipoate ⇌ lipoyl-AMP(1-) + Diphosphate  (cytosol)
   Genes: S9C_RS09400 or S9C_RS19035
Subsystem: Lipoate metabolism

1. dTDP-4-dehydrorhamnose reductase, reversible, EC 1.1.1.133
   dTDP-4-dehydro-6-deoxy-L-mannose(2-) + proton + Nicotinamide adenine dinucleotide phosphate - reduced ⇌ dTDP-L-rhamnose + Nicotinamide adenine dinucleotide phosphate  (cytosol)
   Genes: S9C_RS16860
Subsystem: Lipopolysaccharide biosynthesis

1. Peptide-methionine thioredoxin-disulfide S-oxidoreductase
   Water + Peptide-L-methionine + Oxidized thioredoxin ⇌ Peptide-L-methionine (R)-S-oxide + Reduced thioredoxin  (cytosol)
   Genes: S9C_RS05720
Subsystem: Others

1. Thioredoxin reductase (EC 1.8.1.9)
   proton + Nicotinamide adenine dinucleotide phosphate - reduced + Oxidized thioredoxin ⇌ Nicotinamide adenine dinucleotide phosphate + Reduced thioredoxin  (cytosol)
   Genes: S9C_RS04145 or S9C_RS12795
Subsystem: Sulfur metabolism